One subsystem of bin58.mdl (vicru93/Community-scale-metabolic-modelling-in-AD), a genome-scale metabolic model of an organism or community that the file does not name: 8 reactions and 8 genes.
The model file names no subsystems; reactions are grouped by the subsystem or pathway that their identifiers have in BiGG, VMH, KEGG or MetaCyc, so a group may be only a fragment of its pathway.

reaction | equation | compartment | EC | gene rule | PMID
ATP:dephospho-CoA 3'-phosphotransferase | ATP + Dephospho-CoA → ADP + CoA + H+ | cytosol | 2.7.1.24 | bin58.fa_assembly.RAST.CDS.151 and bin58.fa_assembly.RAST.CDS.151_mRNA | -
2,3-Dihydroxy-3-methylbutanoate:NADP+ oxidoreductase (isomerizing) | NADPH + H+ + ALCTT ⇌ NADP + 2,3-Dihydroxy-isovalerate | cytosol | 1.1.1.86 | bin58.fa_assembly.RAST.CDS.203 | -
2,3-Dihydroxy-3-methylbutanoate hydro-lyase | 2,3-Dihydroxy-isovalerate → H2O + 3-Methyl-2-oxobutanoate | cytosol | 4.2.1.9 | bin58.fa_assembly.RAST.CDS.60 and bin58.fa_assembly.RAST.CDS.60_mRNA | -
(R)-4-phosphopantoate:beta-alanine ligase (AMP-forming) | ATP + beta-Alanine + (2R)-2-hydroxy-3,3-dimethyl-4-(phosphonatooxy)butanoate → PPi + AMP + 2 H+ + 4-phosphopantothenate | cytosol | 6.3.2.36 | bin58.fa_assembly.RAST.CDS.1141_mRNA and bin58.fa_assembly.RAST.CDS.1141 | -
(R)-4'-Phosphopantothenate:L-cysteine ligase | CTP + L-Cysteine + 4-phosphopantothenate → PPi + CMP + 2 H+ + (R)-4'-Phosphopantothenoyl-L-cysteine | cytosol | 6.3.2.5 | bin58.fa_assembly.RAST.CDS.694 | -
N-[(R)-4'-Phosphopantothenoyl]-L-cysteine carboxy-lyase | H+ + (R)-4'-Phosphopantothenoyl-L-cysteine → CO2 + Phosphopantetheine | cytosol | 4.1.1.36 | bin58.fa_assembly.RAST.CDS.694 | -
(R)-4'-Phosphopantothenate:L-cysteine ligase | ATP + L-Cysteine + 4-phosphopantothenate → PPi + AMP + 2 H+ + (R)-4'-Phosphopantothenoyl-L-cysteine | cytosol | 6.3.2.5, 6.3.2.51 | bin58.fa_assembly.RAST.CDS.694 | -
CoA:apo-[acyl-carrier-protein] pantetheinephosphotransferase | CoA + apo-ACP → Adenosine 3-5-bisphosphate + ACP | cytosol | 2.7.8.7, 2.7.8.- | - | -

Subsystem: Pantothenate and CoA biosynthesis